One subsystem of bin26.mdl (vicru93/Community-scale-metabolic-modelling-in-AD), a genome-scale metabolic model of an organism or community that the file does not name: 14 reactions and 9 genes.
The model file names no subsystems; reactions are grouped by the subsystem or pathway that their identifiers have in BiGG, VMH, KEGG or MetaCyc, so a group may be only a fragment of its pathway.

- NADPH + H+ + 1-Hydroxy-2-methyl-2-butenyl 4-diphosphate → H2O + NADP + DMAPP in the cytosol. dimethyallyl diphosphate:NADP+ oxidoreductase (EC 1.17.1.2), encoded by bin26.fa_assembly.RAST.CDS.1517_mRNA and bin26.fa_assembly.RAST.CDS.1517.
- Isopentenyldiphosphate + DMAPP → PPi + H+ + Geranyldiphosphate in the cytosol. Dimethylallyl-diphosphate:isopentenyl-diphosphate (EC 2.5.1.1), encoded by bin26.fa_assembly.RAST.CDS.1327.
- Isopentenyldiphosphate + Geranyldiphosphate → PPi + H+ + Farnesyldiphosphate in the cytosol. Geranyl-diphosphate:isopentenyl-diphosphate geranyltrans-transferase (EC 2.5.1.10), encoded by bin26.fa_assembly.RAST.CDS.1327 and bin26.fa_assembly.RAST.CDS.1516_mRNA and bin26.fa_assembly.RAST.CDS.1516.
- 5 Isopentenyldiphosphate + Farnesyldiphosphate → 5 PPi + 5 H+ + Farnesylfarnesylgeraniol in the cytosol. (2E,6E)-farnesyl-diphosphate:isopentenyl-diphosphate farnesyltranstransferase (adding 5 isopentenyl units) (EC 2.5.1.90), encoded by bin26.fa_assembly.RAST.CDS.1327.
- NADP + 2-C-methyl-D-erythritol4-phosphate ⇌ NADPH + H+ + 1-deoxy-D-xylulose5-phosphate in the cytosol. 1-Deoxy-D-xylulose-5-phosphate isomeroreductase (EC 1.1.1.267), encoded by bin26.fa_assembly.RAST.CDS.1559_mRNA and bin26.fa_assembly.RAST.CDS.1559.
- ATP + 4--cytidine5-diphospho-2-C-methyl-D-erythritol → ADP + H+ + 2-phospho-4--cytidine5-diphospho-2-C-methyl-D-erythritol in the cytosol. ATP:4-(Cytidine 5'-diphospho)-2-C-methyl-D-erythritol 2-phosphotransferase (EC 2.7.1.148), encoded by bin26.fa_assembly.RAST.CDS.3620 and bin26.fa_assembly.RAST.CDS.3620_mRNA.
- NADH + H+ + 1-Hydroxy-2-methyl-2-butenyl 4-diphosphate → H2O + NAD + DMAPP in the cytosol. 1-hydroxy-2-methyl-2-(E)-butenyl 4-diphosphate reductase (dmpp) (EC 1.17.1.2), encoded by bin26.fa_assembly.RAST.CDS.1517_mRNA and bin26.fa_assembly.RAST.CDS.1517.
- NADH + H+ + 1-Hydroxy-2-methyl-2-butenyl 4-diphosphate → H2O + NAD + Isopentenyldiphosphate in the cytosol. isopentenyl-diphosphate:NAD+ oxidoreductase (EC 1.17.1.2), encoded by bin26.fa_assembly.RAST.CDS.1517_mRNA and bin26.fa_assembly.RAST.CDS.1517.
- Isopentenyldiphosphate → DMAPP in the cytosol. Isopentenyl-diphosphate delta3-delta2-isomerase (EC 5.3.3.2), no gene assigned.
- NADPH + H+ + 1-Hydroxy-2-methyl-2-butenyl 4-diphosphate → H2O + NADP + Isopentenyldiphosphate in the cytosol. isopentenyl-diphosphate:NAD(P)+ oxidoreductase (EC 1.17.1.2), encoded by bin26.fa_assembly.RAST.CDS.1517_mRNA and bin26.fa_assembly.RAST.CDS.1517.
- 2 NADPH + 2 H+ + HMG-CoA → Mevalonic acid + 2 NADP + CoA in the cytosol. (R)-Mevalonate:NADP+ oxidoreductase (CoA acylating) (EC 1.1.1.34), no gene assigned.
- ATP + Mevalonic acid → 5-phosphomevalonate + ADP + H+ in the cytosol. ATP:(R)-mevalonate 5-phosphotransferase (EC 2.7.1.36), no gene assigned.
- ATP + H+ + 5-phosphomevalonate → ADP + 5-diphosphomevalonate in the cytosol. ATP:(R)-5-phosphomevalonate phosphotransferase (EC 2.7.4.2), no gene assigned.
- 5-diphosphomevalonate + ATP → ADP + Phosphate + CO2 + Isopentenyldiphosphate in the cytosol. ATP:(R)-5-diphosphomevalonate carboxy-lyase (adding ATP; isopentenyl-diphosphate-forming) (EC 4.1.1.33), no gene assigned.

Genes: bin26.fa_assembly.RAST.CDS.1517_mRNA, bin26.fa_assembly.RAST.CDS.1517, bin26.fa_assembly.RAST.CDS.1559_mRNA, bin26.fa_assembly.RAST.CDS.1559, bin26.fa_assembly.RAST.CDS.3620, bin26.fa_assembly.RAST.CDS.3620_mRNA, bin26.fa_assembly.RAST.CDS.1327, bin26.fa_assembly.RAST.CDS.1516_mRNA, bin26.fa_assembly.RAST.CDS.1516

Subsystem: Terpenoid backbone biosynthesis